D-alanine metabolism in Mus musculus
Subsystem of Mus musculus (alejandrocs98/masters-thesis), a genome-scale metabolic model of Mus musculus. It holds 3 reactions and 3 genes.

1. D-Alanine transport to perixosome
   D-Alanine [cytoplasm] -> D-Alanine [peroxisome]
   MetaNetX MNXR95702

2. D-Alanine Oxidase (x), EC 1.4.3.19, 1.4.3.3
   D-Alanine + Water + Oxygen -> Hydrogen Peroxide + Ammonium + Pyruvate  (peroxisome)
   Genes: Dao
   Rhea 22688, 22689; KEGG R05861; MetaNetX MNXR97134

3. Pyruvate peroxisomal transport via proton symport
   Proton [cytoplasm] + Pyruvate [cytoplasm] <-> Proton [peroxisome] + Pyruvate [peroxisome]
   Genes: Slc16a1 or Slc16a7
   MetaNetX MNXR103385